Transport reactions in Homo sapiens (part 10 of 27)
Subsystem of ecModel (SysBioChalmers/EnzymeConstrained_humanModels), a genome-scale metabolic model of Homo sapiens. It holds 5462 reactions and 575 genes.

1751. HMR_7649
   estradiol-17beta 3-glucuronide [cytosol] -> estradiol-17beta 3-glucuronide [endoplasmic reticulum]
   Genes: SLCO1A2 or SLCO4A1 or SLCO1B3 or SLCO1B1 or SLCO1C1

1752. (reversible) (HMR_7649_REV)
   estradiol-17beta 3-glucuronide [endoplasmic reticulum] -> estradiol-17beta 3-glucuronide [cytosol]
   Genes: SLCO1A2 or SLCO4A1 or SLCO1B3 or SLCO1B1 or SLCO1C1

1753. 17-Beta-D-Glucuronide Transport (ATP-Dependent) (ESTRADIOLGLCt2)
   ATP [cytosol] + estradiol-17beta 3-glucuronide [cytosol] + H2O [cytosol] -> ADP [cytosol] + estradiol-17beta 3-glucuronide [extracellular] + H+ [cytosol] + Pi [cytosol]
   Genes: ABCC4

1754. HMR_8076
   2 HCO3- [cytosol] + Na+ [cytosol] -> 2 HCO3- [extracellular] + Na+ [extracellular]
   Genes: SLC4A7 or SLC4A4 or SLC4A9 or SLC4A5

1755. HMR_8077
   3 HCO3- [cytosol] + Na+ [cytosol] -> 3 HCO3- [extracellular] + Na+ [extracellular]
   Genes: SLC4A7 or SLC4A4 or SLC4A9 or SLC4A5

1756. HMR_8551
   HCO3- [cytosol] + leukotriene C4 [extracellular] -> HCO3- [extracellular] + leukotriene C4 [cytosol]
   Genes: SLCO1B3 or SLCO1B1

1757. HMR_1082
   leukotriene C4 [cytosol] -> leukotriene C4 [extracellular]
   Genes: ABCC1 or ENSG00000278183

1758. Leukotriene Transport by ABCa8 (LEUKABCtc)
   ATP [cytosol] + H2O [cytosol] + leukotriene C4 [extracellular] -> ADP [cytosol] + H+ [cytosol] + leukotriene C4 [cytosol] + Pi [cytosol]
   Genes: ABCA8

1759. HMR_8635
   bilirubin [extracellular] + HCO3- [cytosol] -> bilirubin [cytosol] + HCO3- [extracellular]
   Genes: SLCO1B1

1760. HMR_8659
   cholate [extracellular] + HCO3- [cytosol] -> cholate [cytosol] + HCO3- [extracellular]
   Genes: SLCO1A2 or SLCO1B3 or SLCO1B1

1761. HMR_1849
   2 ATP [cytosol] + cholate [cytosol] + 2 H2O [cytosol] -> 2 ADP [cytosol] + cholate [extracellular] + 2 Pi [cytosol]
   Genes: ABCB11 or ABCC3 or ENSG00000276582

1762. HMR_8660
   cholate [extracellular] + 2 Na+ [extracellular] -> cholate [cytosol] + 2 Na+ [cytosol]
   Genes: SLC10A1 or SLC10A2

1763. HMR_8658
   ATP [cytosol] + cholate [cytosol] + H2O [cytosol] -> ADP [cytosol] + cholate [extracellular] + Pi [cytosol]
   Genes: ABCB11 or ABCC3 or ENSG00000276582

1764. ABC Bile Acid Transporter (CHOLATEt3), EC 2.7.7.15
   ATP [cytosol] + cholate [cytosol] + H2O [cytosol] -> ADP [cytosol] + cholate [extracellular] + H+ [cytosol] + Pi [cytosol]
   Genes: ABCB11 or ABCC3 or ENSG00000276582

1765. HMR_8879
   glycocholate [extracellular] + HCO3- [cytosol] -> glycocholate [cytosol] + HCO3- [extracellular]
   Genes: SLCO1A2 or SLCO1B3 or SLCO1B1

1766. HMR_1852
   glycocholate [cytosol] + lepidimoide [cytosol] -> glycocholate [extracellular] + lepidimoide [extracellular]
   Genes: SLC10A1

1767. (reversible) (HMR_1852_REV)
   glycocholate [extracellular] + lepidimoide [extracellular] -> glycocholate [cytosol] + lepidimoide [cytosol]
   Genes: SLC10A1

1768. ABC Bile Acid Transporter (GCHOLAt3)
   ATP [cytosol] + glycocholate [cytosol] + H2O [cytosol] -> ADP [cytosol] + glycocholate [extracellular] + H+ [cytosol] + Pi [cytosol]
   Genes: ABCB11 or ABCC3 or ABCC11 or ENSG00000276582

1769. HMR_8932
   HCO3- [cytosol] + prostaglandin D2 [extracellular] -> HCO3- [extracellular] + prostaglandin D2 [cytosol]
   Genes: SLCO2A1

1770. HMR_8933
   HCO3- [cytosol] + prostaglandin E1 [extracellular] -> HCO3- [extracellular] + prostaglandin E1 [cytosol]
   Genes: SLCO2A1

1771. HMR_8934
   ATP [cytosol] + H2O [cytosol] + prostaglandin E1 [cytosol] -> ADP [cytosol] + Pi [cytosol] + prostaglandin E1 [extracellular]
   Genes: ABCC4

1772. HMR_6268
   prostaglandin E1 [extracellular] -> prostaglandin E1 [cytosol]
   Genes: SLCO2A1 or SLCO3A1

1773. Prostaglandine E1 Transport (ATP-Dependent) (PROSTGE1t3), EC 2.8.2.2
   ATP [cytosol] + H2O [cytosol] + prostaglandin E1 [cytosol] -> ADP [cytosol] + H+ [cytosol] + Pi [cytosol] + prostaglandin E1 [extracellular]
   Genes: ABCC4

1774. HMR_8936
   HCO3- [cytosol] + prostaglandin H2 [extracellular] -> HCO3- [extracellular] + prostaglandin H2 [cytosol]
   Genes: SLCO2A1

1775. HMR_6273
   prostaglandin H2 [cytosol] -> prostaglandin H2 [extracellular]
   Genes: SLC22A10

1776. (reversible) (HMR_6273_REV)
   prostaglandin H2 [extracellular] -> prostaglandin H2 [cytosol]
   Genes: SLC22A10

1777. Resistance-Nodulation-Cell Division (Rnd) Tcdb:2.A.60.1.5 (r2238)
   HCO3- [cytosol] + S-glutathionyl-ethacrynic acid [cytosol] + 10-HETE [extracellular] -> 10-HETE [cytosol] + HCO3- [extracellular] + S-glutathionyl-ethacrynic acid [extracellular]
   Genes: SLCO1B1

1778. Transport by OATP1B Carriers into Extracellular Space (C05769te3)
   coproporphyrin I [extracellular] + HCO3- [cytosol] -> coproporphyrin I [cytosol] + HCO3- [extracellular]
   Genes: SLCO1B3 or SLCO1B1

1779. Transport by Atb Binding Cassette Transporter ABCc2 into Extracellular Space (C05769te), EC 3.6.3.44
   ATP [cytosol] + coproporphyrin I [cytosol] + H2O [cytosol] -> ADP [cytosol] + coproporphyrin I [extracellular] + H+ [cytosol] + Pi [cytosol]
   Genes: ABCC2

1780. Transport by OATP1B Carriers into Extracellular Space (C05770te4), EC 3.6.3.44
   coproporphyrin III [extracellular] + HCO3- [cytosol] -> coproporphyrin III [cytosol] + HCO3- [extracellular]
   Genes: SLCO1B3 or SLCO1B1 or SLCO2B1

1781. Transport by Atb Binding Cassette Transporter ABCc2 into Extracellular Space (C05770te)
   ATP [cytosol] + coproporphyrin III [cytosol] + H2O [cytosol] -> ADP [cytosol] + coproporphyrin III [extracellular] + H+ [cytosol] + Pi [cytosol]
   Genes: ABCC2 or ABCB6

1782. Chenodeoxycholic acid 3-sulfate transport via bicarbonate countertransport (HC02220t)
   HCO3- [cytosol] + sulfochenodeoxycholate [extracellular] -> HCO3- [extracellular] + sulfochenodeoxycholate [cytosol]
   Genes: SLCO1B3 or SLCO1B1

1783. Transport of Bile Acid, Sulfochenodeoxycholate, Active Transport (HC02220te)
   ATP [cytosol] + H2O [cytosol] + sulfochenodeoxycholate [cytosol] -> ADP [cytosol] + H+ [cytosol] + Pi [cytosol] + sulfochenodeoxycholate [extracellular]
   Genes: ABCC2 or ABCC3 or ABCG2 or ABCC4

1784. HMR_5439
   2 Na+ [extracellular] + sulfochenodeoxycholate [extracellular] -> 2 Na+ [cytosol] + sulfochenodeoxycholate [cytosol]
   Genes: SLC10A1 or SLC10A2

1785. Taurocholic acid 3-sulfate transport via bicarbonate countertransport (TCA3St)
   HCO3- [cytosol] + Taurocholic acid 3-sulfate [extracellular] -> HCO3- [extracellular] + Taurocholic acid 3-sulfate [cytosol]
   Genes: SLCO1B3 or SLCO1B1

1786. Taurocholic acid 3-sulfate ABC bile acid transporter (TCA3Sabc)
   ATP [cytosol] + H2O [cytosol] + Taurocholic acid 3-sulfate [cytosol] -> ADP [cytosol] + H+ [cytosol] + Pi [cytosol] + Taurocholic acid 3-sulfate [extracellular]
   Genes: ABCC2 or ABCC3 or ABCG2 or ABCC4

1787. Taurochenodeoxycholic acid 3-sulfate transport via bicarbonate countertransport (TCDCA3St)
   HCO3- [cytosol] + Taurochenodeoxycholic acid 3-sulfate [extracellular] -> HCO3- [extracellular] + Taurochenodeoxycholic acid 3-sulfate [cytosol]
   Genes: SLCO1B3 or SLCO1B1

1788. Taurochenodeoxycholic acid 3-sulfate ABC bile acid transporter (TCDCA3Sabc)
   ATP [cytosol] + H2O [cytosol] + Taurochenodeoxycholic acid 3-sulfate [cytosol] -> ADP [cytosol] + H+ [cytosol] + Pi [cytosol] + Taurochenodeoxycholic acid 3-sulfate [extracellular]
   Genes: ABCC2 or ABCC3 or ABCG2 or ABCC4

1789. Taurodeoxycholic acid 3-sulfate transport via bicarbonate countertransport (TDCA3St)
   HCO3- [cytosol] + Taurodeoxycholic acid 3-sulfate [extracellular] -> HCO3- [extracellular] + Taurodeoxycholic acid 3-sulfate [cytosol]
   Genes: SLCO1B3 or SLCO1B1

1790. Taurodeoxycholic acid 3-sulfate ABC bile acid transporter (TDCA3Sabc)
   ATP [cytosol] + H2O [cytosol] + Taurodeoxycholic acid 3-sulfate [cytosol] -> ADP [cytosol] + H+ [cytosol] + Pi [cytosol] + Taurodeoxycholic acid 3-sulfate [extracellular]
   Genes: ABCC2 or ABCC3 or ABCG2 or ABCC4

1791. taurohyocholic acid transport via bicarbonate countertransport (THYOCHOLt)
   HCO3- [cytosol] + Taurohyocholic acid; N-(3alpha,6alpha,7alpha-Trihydroxy-5beta-cholan-24-oyl)taurine [extracellular] -> HCO3- [extracellular] + Taurohyocholic acid; N-(3alpha,6alpha,7alpha-Trihydroxy-5beta-cholan-24-oyl)taurine [cytosol]
   Genes: SLCO1B3 or SLCO1B1 or SLC51A or SLC51B

1792. taurohyocholic acid ABC bile acid transporter (THYOCHOLabc)
   ATP [cytosol] + H2O [cytosol] + Taurohyocholic acid; N-(3alpha,6alpha,7alpha-Trihydroxy-5beta-cholan-24-oyl)taurine [cytosol] -> ADP [cytosol] + H+ [cytosol] + Pi [cytosol] + Taurohyocholic acid; N-(3alpha,6alpha,7alpha-Trihydroxy-5beta-cholan-24-oyl)taurine [extracellular]
   Genes: ABCC2 or ABCB11 or ABCC3 or ENSG00000276582

1793. taurohyocholic acid transport via sodium cotransport (THYOCHOLt2)
   2 Na+ [extracellular] + Taurohyocholic acid; N-(3alpha,6alpha,7alpha-Trihydroxy-5beta-cholan-24-oyl)taurine [extracellular] -> 2 Na+ [cytosol] + Taurohyocholic acid; N-(3alpha,6alpha,7alpha-Trihydroxy-5beta-cholan-24-oyl)taurine [cytosol]
   Genes: SLC10A1 or SLC10A2

1794. Tauroursodeoxycholic acid 3-sulfate transport via bicarbonate countertransport (TUDCA3St)
   HCO3- [cytosol] + Tauroursodeoxycholic acid 3-sulfate [extracellular] -> HCO3- [extracellular] + Tauroursodeoxycholic acid 3-sulfate [cytosol]
   Genes: SLCO1B3 or SLCO1B1

1795. Tauroursodeoxycholic acid 3-sulfate ABC bile acid transporter (TUDCA3Sabc)
   ATP [cytosol] + H2O [cytosol] + Tauroursodeoxycholic acid 3-sulfate [cytosol] -> ADP [cytosol] + H+ [cytosol] + Pi [cytosol] + Tauroursodeoxycholic acid 3-sulfate [extracellular]
   Genes: ABCC2 or ABCC3 or ABCG2 or ABCC4

1796. Ursocholic acid transport via bicarbonate countertransport (UCHOLt)
   HCO3- [cytosol] + Ursocholic acid; 3alpha,7beta,12alpha-Trihydroxy-5beta-cholan-24-oic acid; 3alpha,7beta,12alpha-Trihydroxy-5beta-cholanic acid; 7beta-Hydroxyisocholic acid; 7-Epicholic acid [extracellular] -> HCO3- [extracellular] + Ursocholic acid; 3alpha,7beta,12alpha-Trihydroxy-5beta-cholan-24-oic acid; 3alpha,7beta,12alpha-Trihydroxy-5beta-cholanic acid; 7beta-Hydroxyisocholic acid; 7-Epicholic acid [cytosol]
   Genes: SLCO1B3 or SLCO1B1 or SLC51A or SLC51B

1797. Ursocholic acid ABC bile acid transporter (UCHOLabc)
   ATP [cytosol] + H2O [cytosol] + Ursocholic acid; 3alpha,7beta,12alpha-Trihydroxy-5beta-cholan-24-oic acid; 3alpha,7beta,12alpha-Trihydroxy-5beta-cholanic acid; 7beta-Hydroxyisocholic acid; 7-Epicholic acid [cytosol] -> ADP [cytosol] + H+ [cytosol] + Pi [cytosol] + Ursocholic acid; 3alpha,7beta,12alpha-Trihydroxy-5beta-cholan-24-oic acid; 3alpha,7beta,12alpha-Trihydroxy-5beta-cholanic acid; 7beta-Hydroxyisocholic acid; 7-Epicholic acid [extracellular]
   Genes: ABCC2 or ABCB11 or ABCC3 or ABCC4 or ENSG00000276582

1798. Ursocholic acid transport via sodium cotransport (UCHOLt2)
   2 Na+ [extracellular] + Ursocholic acid; 3alpha,7beta,12alpha-Trihydroxy-5beta-cholan-24-oic acid; 3alpha,7beta,12alpha-Trihydroxy-5beta-cholanic acid; 7beta-Hydroxyisocholic acid; 7-Epicholic acid [extracellular] -> 2 Na+ [cytosol] + Ursocholic acid; 3alpha,7beta,12alpha-Trihydroxy-5beta-cholan-24-oic acid; 3alpha,7beta,12alpha-Trihydroxy-5beta-cholanic acid; 7beta-Hydroxyisocholic acid; 7-Epicholic acid [cytosol]
   Genes: SLC10A1 or SLC10A2

1799. Ursodeoxycholic acid 3-sulfate transport via bicarbonate countertransport (UDCA3St)
   HCO3- [cytosol] + Ursodeoxycholic acid 3-sulfate [extracellular] -> HCO3- [extracellular] + Ursodeoxycholic acid 3-sulfate [cytosol]
   Genes: SLCO1B3 or SLCO1B1

1800. Ursodeoxycholic acid 3-sulfate ABC bile acid transporter (UDCA3Sabc)
   ATP [cytosol] + H2O [cytosol] + Ursodeoxycholic acid 3-sulfate [cytosol] -> ADP [cytosol] + H+ [cytosol] + Pi [cytosol] + Ursodeoxycholic acid 3-sulfate [extracellular]
   Genes: ABCC2 or ABCC3 or ABCG2 or ABCC4

1801. Ursodeoxycholic acid transport via bicarbonate countertransport (UDCHOLt)
   HCO3- [cytosol] + ursodeoxycholate [extracellular] -> HCO3- [extracellular] + ursodeoxycholate [cytosol]
   Genes: SLCO1B3 or SLCO1B1 or SLC51A or SLC51B

1802. Transport of Bile Acid, Ursodeoxycholate, Active Transport (HC02194te)
   ATP [cytosol] + H2O [cytosol] + ursodeoxycholate [cytosol] -> ADP [cytosol] + H+ [cytosol] + Pi [cytosol] + ursodeoxycholate [extracellular]
   Genes: ABCC2 or ABCB11 or ABCC3 or ABCC4 or ENSG00000276582

1803. Ursodeoxycholic acid transport via sodium cotransport (UDCHOLt2)
   2 Na+ [extracellular] + ursodeoxycholate [extracellular] -> 2 Na+ [cytosol] + ursodeoxycholate [cytosol]
   Genes: SLC10A1 or SLC10A2

1804. HMR_6274
   prostaglandin I2 [cytosol] -> prostaglandin I2 [extracellular]
   Genes: SLC22A10

1805. (reversible) (HMR_6274_REV)
   prostaglandin I2 [extracellular] -> prostaglandin I2 [cytosol]
   Genes: SLC22A10

1806. HMR_6272
   prostaglandin G2 [cytosol] -> prostaglandin G2 [extracellular]
   Genes: SLC22A10

1807. (reversible) (HMR_6272_REV)
   prostaglandin G2 [extracellular] -> prostaglandin G2 [cytosol]
   Genes: SLC22A10

1808. HMR_6271
   prostaglandin F2beta [cytosol] -> prostaglandin F2beta [extracellular]
   Genes: SLC22A10

1809. (reversible) (HMR_6271_REV)
   prostaglandin F2beta [extracellular] -> prostaglandin F2beta [cytosol]
   Genes: SLC22A10

1810. Folate Transport by ABCa11 (No2) (FOLABCCteNo2)
   pmet_FOLABCCte [cytosol] + 9.4162e-05 prot_Q92887 [extracellular] -> ADP [cytosol] + folate [extracellular] + H+ [cytosol] + Pi [cytosol]
   Genes: ABCC2

1811. Folate Transport by ABCa11 (No3) (FOLABCCteNo3)
   pmet_FOLABCCte [cytosol] + 9.4162e-05 prot_P33527 [extracellular] -> ADP [cytosol] + folate [extracellular] + H+ [cytosol] + Pi [cytosol]
   Genes: ABCC1

1812. Folate Transport by ABCa11 (No4) (FOLABCCteNo4)
   pmet_FOLABCCte [cytosol] + 9.4162e-05 prot_O15440 [extracellular] -> ADP [cytosol] + folate [extracellular] + H+ [cytosol] + Pi [cytosol]
   Genes: ABCC5

1813. Folate Transport by ABCa11 (No5) (FOLABCCteNo5)
   pmet_FOLABCCte [cytosol] + 9.4162e-05 prot_Q9UNQ0 [extracellular] -> ADP [cytosol] + folate [extracellular] + H+ [cytosol] + Pi [cytosol]
   Genes: ABCG2

1814. Folate Transport by ABCa11 (No6) (FOLABCCteNo6)
   pmet_FOLABCCte [cytosol] + 9.4162e-05 prot_Q96J66 [extracellular] -> ADP [cytosol] + folate [extracellular] + H+ [cytosol] + Pi [cytosol]
   Genes: ABCC11

1815. Folate Transport by ABCa11 (No7) (FOLABCCteNo7)
   pmet_FOLABCCte [cytosol] + 9.4162e-05 prot_O15439 [extracellular] -> ADP [cytosol] + folate [extracellular] + H+ [cytosol] + Pi [cytosol]
   Genes: ABCC4

1816. HMR_6270
   prostaglandin F1alpha [cytosol] -> prostaglandin F1alpha [extracellular]
   Genes: SLC22A10

1817. (reversible) (HMR_6270_REV)
   prostaglandin F1alpha [extracellular] -> prostaglandin F1alpha [cytosol]
   Genes: SLC22A10

1818. HMR_6267
   prostaglandin D3 [cytosol] -> prostaglandin D3 [extracellular]
   Genes: SLC22A10

1819. (reversible) (HMR_6267_REV)
   prostaglandin D3 [extracellular] -> prostaglandin D3 [cytosol]
   Genes: SLC22A10

1820. HMR_6265
   prostaglandin D1 [cytosol] -> prostaglandin D1 [extracellular]
   Genes: SLC22A10

1821. (reversible) (HMR_6265_REV)
   prostaglandin D1 [extracellular] -> prostaglandin D1 [cytosol]
   Genes: SLC22A10

1822. HMR_6264
   prostaglandin C2 [cytosol] -> prostaglandin C2 [extracellular]
   Genes: SLC22A10

1823. (reversible) (HMR_6264_REV)
   prostaglandin C2 [extracellular] -> prostaglandin C2 [cytosol]
   Genes: SLC22A10

1824. HMR_6263
   prostaglandin C1 [cytosol] -> prostaglandin C1 [extracellular]
   Genes: SLC22A10

1825. (reversible) (HMR_6263_REV)
   prostaglandin C1 [extracellular] -> prostaglandin C1 [cytosol]
   Genes: SLC22A10

1826. HMR_6262
   prostaglandin B2 [cytosol] -> prostaglandin B2 [extracellular]
   Genes: SLC22A10

1827. (reversible) (HMR_6262_REV)
   prostaglandin B2 [extracellular] -> prostaglandin B2 [cytosol]
   Genes: SLC22A10

1828. HMR_6261
   prostaglandin B1 [cytosol] -> prostaglandin B1 [extracellular]
   Genes: SLC22A10

1829. (reversible) (HMR_6261_REV)
   prostaglandin B1 [extracellular] -> prostaglandin B1 [cytosol]
   Genes: SLC22A10

1830. ATP-Binding Cassette (ABC) Tcdb:3.A.1.208.15 (r1531), EC 2.3.1.86
   ATP [cytosol] + glutathionyl-leukotriene C4 [cytosol] + H2O [cytosol] -> ADP [cytosol] + glutathionyl-leukotriene C4 [extracellular] + H+ [cytosol] + Pi [cytosol]
   Genes: ABCC5

1831. HMR_6248
   estrone 3-sulfate [extracellular] -> estrone 3-sulfate [cytosol]
   Genes: SLCO2B1

1832. HMR_7946
   estrone 3-sulfate [extracellular] + 2 Na+ [extracellular] -> estrone 3-sulfate [cytosol] + 2 Na+ [cytosol]
   Genes: SLC10A1 or SLC10A2

1833. Estrone-Sulphate Transport by ABCa8 (ESTRSABCtc)
   ATP [cytosol] + estrone 3-sulfate [extracellular] + H2O [cytosol] -> ADP [cytosol] + estrone 3-sulfate [cytosol] + H+ [cytosol] + Pi [cytosol]
   Genes: ABCA8

1834. Organic Anion Transporter 5 Utilized Transport (r2346)
   10-HETE [extracellular] -> 10-HETE [cytosol]
   Genes: SLC22A10

1835. (No2) (HMR_0408No2)
   4.6296e-05 prot_P05413 [extracellular] + pmet_HMR_0408 [extracellular] -> arachidonate [cytosol]
   Genes: FABP3

1836. (No3) (HMR_0408No3)
   4.6296e-05 prot_Q6PCB7 [extracellular] + pmet_HMR_0408 [extracellular] -> arachidonate [cytosol]
   Genes: SLC27A1

1837. (No4) (HMR_0408No4)
   4.6296e-05 prot_P16671 [extracellular] + pmet_HMR_0408 [extracellular] -> arachidonate [cytosol]
   Genes: CD36

1838. (No5) (HMR_0408No5)
   4.6296e-05 prot_Q5K4L6 [extracellular] + pmet_HMR_0408 [extracellular] -> arachidonate [cytosol]
   Genes: SLC27A3

1839. (No6) (HMR_0408No6)
   4.6296e-05 prot_P12104 [extracellular] + pmet_HMR_0408 [extracellular] -> arachidonate [cytosol]
   Genes: FABP2

1840. (No7) (HMR_0408No7)
   4.6296e-05 prot_P07148 [extracellular] + pmet_HMR_0408 [extracellular] -> arachidonate [cytosol]
   Genes: FABP1

1841. (No8) (HMR_0408No8)
   4.6296e-05 prot_O15540 [extracellular] + pmet_HMR_0408 [extracellular] -> arachidonate [cytosol]
   Genes: FABP7

1842. (No9) (HMR_0408No9)
   4.6296e-05 prot_Q01469 [extracellular] + pmet_HMR_0408 [extracellular] -> arachidonate [cytosol]
   Genes: FABP5

1843. (No10) (HMR_0408No10)
   4.6296e-05 prot_Q6P1M0 [extracellular] + pmet_HMR_0408 [extracellular] -> arachidonate [cytosol]
   Genes: SLC27A4

1844. (No11) (HMR_0408No11)
   4.6296e-05 prot_P51161 [extracellular] + pmet_HMR_0408 [extracellular] -> arachidonate [cytosol]
   Genes: FABP6

1845. (No12) (HMR_0408No12)
   4.6296e-05 prot_P15090 [extracellular] + pmet_HMR_0408 [extracellular] -> arachidonate [cytosol]
   Genes: FABP4

1846. (No13) (HMR_0408No13)
   4.6296e-05 prot_A6NFH5 [extracellular] + pmet_HMR_0408 [extracellular] -> arachidonate [cytosol]
   Genes: FABP12

1847. (No14) (HMR_0408No14)
   4.6296e-05 prot_Q0Z7S8 [extracellular] + pmet_HMR_0408 [extracellular] -> arachidonate [cytosol]
   Genes: FABP9

1848. (No1) (HMR_5005No1)
   bilirubin [extracellular] + Na+ [extracellular] + 0.00055006 prot_P00450 [extracellular] -> bilirubin [cytosol] + Na+ [cytosol]
   Genes: CP

1849. HMR 1897 (HMR_1897)
   ATP [endoplasmic reticulum] + bilirubin-monoglucuronoside [endoplasmic reticulum] + H2O [endoplasmic reticulum] -> ADP [endoplasmic reticulum] + bilirubin-monoglucuronoside [extracellular] + Pi [endoplasmic reticulum]
   Genes: ABCC2 or ABCC1 or ENSG00000278183

1850. HMR_0004
   1-acylglycerol-chylomicron pool [extracellular] -> 1-acylglycerol-chylomicron pool [cytosol]

1851. HMR 0015 (HMR_0015)
   NEFA blood pool in -> 0.0048 (10Z)-heptadecenoic acid + 0.0016 (11Z,14Z)-eicosadienoic acid + 0.0016 (11Z,14Z,17Z)-eicosatrienoic acid + 0.0001 (13Z)-eicosenoic acid + 0.0001 (13Z)-octadecenoic acid + 0.0001 (13Z,16Z)-docosadienoic acid + 0.0001 (4Z,7Z,10Z,13Z,16Z)-DPA + 0.0001 (6Z,9Z)-octadecadienoic acid + 0.0001 (6Z,9Z,12Z,15Z,18Z)-TPA + 0.0001 (6Z,9Z,12Z,15Z,18Z,21Z)-THA + 0.0001 (7Z)-octadecenoic acid + 0.0001 (7Z)-tetradecenoic acid + 0.0001 (9E)-tetradecenoic acid + 0.0001 (9Z,12Z,15Z,18Z)-TTA + 0.0001 (9Z,12Z,15Z,18Z,21Z)-TPA + 0.0001 10,13,16,19-docosatetraenoic acid + 0.0001 10,13,16-docosatriynoic acid + 0.0001 12,15,18,21-tetracosatetraenoic acid + 0.0001 13,16,19-docosatrienoic acid + 0.0001 7-palmitoleic acid + 0.0001 8,11-eicosadienoic acid + 0.0001 9-eicosenoic acid + 0.0001 9-heptadecylenic acid + 0.0017 adrenic acid + 0.0137 arachidonate + 0.0007 behenic acid + 0.0005 cerotic acid + 0.0001 cis-cetoleic acid + 0.0002 cis-erucic acid + 0.0001 cis-gondoic acid + 0.0001 cis-vaccenic acid + 0.0046 DHA + 0.0025 dihomo-gamma-linolenate + 0.0019 DPA + 0.0011 eicosanoate + 0.0001 elaidate + 0.002 EPA + 0.0048 gamma-linolenate + 0.0001 henicosanoic acid + 0.0034 lauric acid + 0.0012 lignocerate + 0.071 linoleate + 0.0005 linolenate + 0.0056 margaric acid + 0.0005 mead acid + 0.0283 myristic acid + 0.0003 nervonic acid + 0.0001 nonadecylic acid + 0.3746 oleate + 0.0001 omega-3-arachidonic acid + 0.2949 palmitate + 0.0686 palmitolate + 0.003 pentadecylic acid + 0.0001 physeteric acid + 0.1031 stearate + 0.0001 stearidonic acid + 0.0002 tricosanoic acid + 0.0001 tridecylic acid + 0.0001 ximenic acid  (extracellular)

1852. (arm) (arm_HMR_0240)
   (10Z)-heptadecenoic acid -> pmet_HMR_0240  (extracellular)
   Genes: SLC27A6 or FABP3 or SLC27A1 or CD36 or SLC27A3 or FABP2 or FABP1 or FABP7 or FABP5 or SLC27A4 or FABP6 or FABP4 or FABP12 or FABP9 or ENSG00000263163

1853. (No1) (HMR_0240No1)
   4.6296e-05 prot_Q9Y2P4 [extracellular] + pmet_HMR_0240 [extracellular] -> (10Z)-heptadecenoic acid [cytosol]
   Genes: SLC27A6

1854. HMR 0243 (HMR_0243)
   (10Z)-heptadecenoic acid [cytosol] + ATP [cytosol] + H2O [cytosol] -> (10Z)-heptadecenoic acid [extracellular] + ADP [cytosol] + Pi [cytosol]
   Genes: ABCA1

1855. (No2) (HMR_0240No2)
   4.6296e-05 prot_P05413 [extracellular] + pmet_HMR_0240 [extracellular] -> (10Z)-heptadecenoic acid [cytosol]
   Genes: FABP3

1856. (No3) (HMR_0240No3)
   4.6296e-05 prot_Q6PCB7 [extracellular] + pmet_HMR_0240 [extracellular] -> (10Z)-heptadecenoic acid [cytosol]
   Genes: SLC27A1

1857. (No4) (HMR_0240No4)
   4.6296e-05 prot_P16671 [extracellular] + pmet_HMR_0240 [extracellular] -> (10Z)-heptadecenoic acid [cytosol]
   Genes: CD36

1858. (No5) (HMR_0240No5)
   4.6296e-05 prot_Q5K4L6 [extracellular] + pmet_HMR_0240 [extracellular] -> (10Z)-heptadecenoic acid [cytosol]
   Genes: SLC27A3

1859. (No6) (HMR_0240No6)
   4.6296e-05 prot_P12104 [extracellular] + pmet_HMR_0240 [extracellular] -> (10Z)-heptadecenoic acid [cytosol]
   Genes: FABP2

1860. (No7) (HMR_0240No7)
   4.6296e-05 prot_P07148 [extracellular] + pmet_HMR_0240 [extracellular] -> (10Z)-heptadecenoic acid [cytosol]
   Genes: FABP1

1861. (No8) (HMR_0240No8)
   4.6296e-05 prot_O15540 [extracellular] + pmet_HMR_0240 [extracellular] -> (10Z)-heptadecenoic acid [cytosol]
   Genes: FABP7

1862. (No9) (HMR_0240No9)
   4.6296e-05 prot_Q01469 [extracellular] + pmet_HMR_0240 [extracellular] -> (10Z)-heptadecenoic acid [cytosol]
   Genes: FABP5

1863. (No10) (HMR_0240No10)
   4.6296e-05 prot_Q6P1M0 [extracellular] + pmet_HMR_0240 [extracellular] -> (10Z)-heptadecenoic acid [cytosol]
   Genes: SLC27A4

1864. (No11) (HMR_0240No11)
   4.6296e-05 prot_P51161 [extracellular] + pmet_HMR_0240 [extracellular] -> (10Z)-heptadecenoic acid [cytosol]
   Genes: FABP6

1865. (No12) (HMR_0240No12)
   4.6296e-05 prot_P15090 [extracellular] + pmet_HMR_0240 [extracellular] -> (10Z)-heptadecenoic acid [cytosol]
   Genes: FABP4

1866. (No13) (HMR_0240No13)
   4.6296e-05 prot_A6NFH5 [extracellular] + pmet_HMR_0240 [extracellular] -> (10Z)-heptadecenoic acid [cytosol]
   Genes: FABP12

1867. (No14) (HMR_0240No14)
   4.6296e-05 prot_Q0Z7S8 [extracellular] + pmet_HMR_0240 [extracellular] -> (10Z)-heptadecenoic acid [cytosol]
   Genes: FABP9

1868. (arm) (arm_HMR_0428)
   (11Z,14Z)-eicosadienoic acid -> pmet_HMR_0428  (extracellular)
   Genes: SLC27A6 or FABP3 or SLC27A1 or CD36 or SLC27A3 or FABP2 or FABP1 or FABP7 or FABP5 or SLC27A4 or FABP6 or FABP4 or FABP12 or FABP9 or ENSG00000263163

1869. (No1) (HMR_0428No1)
   4.6296e-05 prot_Q9Y2P4 [extracellular] + pmet_HMR_0428 [extracellular] -> (11Z,14Z)-eicosadienoic acid [cytosol]
   Genes: SLC27A6

1870. HMR 0431 (HMR_0431)
   (11Z,14Z)-eicosadienoic acid [cytosol] + ATP [cytosol] + H2O [cytosol] -> (11Z,14Z)-eicosadienoic acid [extracellular] + ADP [cytosol] + Pi [cytosol]
   Genes: ABCA1

1871. (No2) (HMR_0428No2)
   4.6296e-05 prot_P05413 [extracellular] + pmet_HMR_0428 [extracellular] -> (11Z,14Z)-eicosadienoic acid [cytosol]
   Genes: FABP3

1872. (No3) (HMR_0428No3)
   4.6296e-05 prot_Q6PCB7 [extracellular] + pmet_HMR_0428 [extracellular] -> (11Z,14Z)-eicosadienoic acid [cytosol]
   Genes: SLC27A1

1873. (No4) (HMR_0428No4)
   4.6296e-05 prot_P16671 [extracellular] + pmet_HMR_0428 [extracellular] -> (11Z,14Z)-eicosadienoic acid [cytosol]
   Genes: CD36

1874. (No5) (HMR_0428No5)
   4.6296e-05 prot_Q5K4L6 [extracellular] + pmet_HMR_0428 [extracellular] -> (11Z,14Z)-eicosadienoic acid [cytosol]
   Genes: SLC27A3

1875. (No6) (HMR_0428No6)
   4.6296e-05 prot_P12104 [extracellular] + pmet_HMR_0428 [extracellular] -> (11Z,14Z)-eicosadienoic acid [cytosol]
   Genes: FABP2

1876. (No7) (HMR_0428No7)
   4.6296e-05 prot_P07148 [extracellular] + pmet_HMR_0428 [extracellular] -> (11Z,14Z)-eicosadienoic acid [cytosol]
   Genes: FABP1

1877. (No8) (HMR_0428No8)
   4.6296e-05 prot_O15540 [extracellular] + pmet_HMR_0428 [extracellular] -> (11Z,14Z)-eicosadienoic acid [cytosol]
   Genes: FABP7

1878. (No9) (HMR_0428No9)
   4.6296e-05 prot_Q01469 [extracellular] + pmet_HMR_0428 [extracellular] -> (11Z,14Z)-eicosadienoic acid [cytosol]
   Genes: FABP5

1879. (No10) (HMR_0428No10)
   4.6296e-05 prot_Q6P1M0 [extracellular] + pmet_HMR_0428 [extracellular] -> (11Z,14Z)-eicosadienoic acid [cytosol]
   Genes: SLC27A4

1880. (No11) (HMR_0428No11)
   4.6296e-05 prot_P51161 [extracellular] + pmet_HMR_0428 [extracellular] -> (11Z,14Z)-eicosadienoic acid [cytosol]
   Genes: FABP6

1881. (No12) (HMR_0428No12)
   4.6296e-05 prot_P15090 [extracellular] + pmet_HMR_0428 [extracellular] -> (11Z,14Z)-eicosadienoic acid [cytosol]
   Genes: FABP4

1882. (No13) (HMR_0428No13)
   4.6296e-05 prot_A6NFH5 [extracellular] + pmet_HMR_0428 [extracellular] -> (11Z,14Z)-eicosadienoic acid [cytosol]
   Genes: FABP12

1883. (No14) (HMR_0428No14)
   4.6296e-05 prot_Q0Z7S8 [extracellular] + pmet_HMR_0428 [extracellular] -> (11Z,14Z)-eicosadienoic acid [cytosol]
   Genes: FABP9

1884. (arm) (arm_HMR_0380)
   (11Z,14Z,17Z)-eicosatrienoic acid -> pmet_HMR_0380  (extracellular)
   Genes: SLC27A6 or FABP3 or SLC27A1 or CD36 or SLC27A3 or FABP2 or FABP1 or FABP7 or FABP5 or SLC27A4 or FABP6 or FABP4 or FABP12 or FABP9 or ENSG00000263163

1885. (No1) (HMR_0380No1)
   4.6296e-05 prot_Q9Y2P4 [extracellular] + pmet_HMR_0380 [extracellular] -> (11Z,14Z,17Z)-eicosatrienoic acid [cytosol]
   Genes: SLC27A6

1886. HMR 0383 (HMR_0383)
   (11Z,14Z,17Z)-eicosatrienoic acid [cytosol] + ATP [cytosol] + H2O [cytosol] -> (11Z,14Z,17Z)-eicosatrienoic acid [extracellular] + ADP [cytosol] + Pi [cytosol]
   Genes: ABCA1

1887. (No2) (HMR_0380No2)
   4.6296e-05 prot_P05413 [extracellular] + pmet_HMR_0380 [extracellular] -> (11Z,14Z,17Z)-eicosatrienoic acid [cytosol]
   Genes: FABP3

1888. (No3) (HMR_0380No3)
   4.6296e-05 prot_Q6PCB7 [extracellular] + pmet_HMR_0380 [extracellular] -> (11Z,14Z,17Z)-eicosatrienoic acid [cytosol]
   Genes: SLC27A1

1889. (No4) (HMR_0380No4)
   4.6296e-05 prot_P16671 [extracellular] + pmet_HMR_0380 [extracellular] -> (11Z,14Z,17Z)-eicosatrienoic acid [cytosol]
   Genes: CD36

1890. (No5) (HMR_0380No5)
   4.6296e-05 prot_Q5K4L6 [extracellular] + pmet_HMR_0380 [extracellular] -> (11Z,14Z,17Z)-eicosatrienoic acid [cytosol]
   Genes: SLC27A3

1891. (No6) (HMR_0380No6)
   4.6296e-05 prot_P12104 [extracellular] + pmet_HMR_0380 [extracellular] -> (11Z,14Z,17Z)-eicosatrienoic acid [cytosol]
   Genes: FABP2

1892. (No7) (HMR_0380No7)
   4.6296e-05 prot_P07148 [extracellular] + pmet_HMR_0380 [extracellular] -> (11Z,14Z,17Z)-eicosatrienoic acid [cytosol]
   Genes: FABP1

1893. (No8) (HMR_0380No8)
   4.6296e-05 prot_O15540 [extracellular] + pmet_HMR_0380 [extracellular] -> (11Z,14Z,17Z)-eicosatrienoic acid [cytosol]
   Genes: FABP7

1894. (No9) (HMR_0380No9)
   4.6296e-05 prot_Q01469 [extracellular] + pmet_HMR_0380 [extracellular] -> (11Z,14Z,17Z)-eicosatrienoic acid [cytosol]
   Genes: FABP5

1895. (No10) (HMR_0380No10)
   4.6296e-05 prot_Q6P1M0 [extracellular] + pmet_HMR_0380 [extracellular] -> (11Z,14Z,17Z)-eicosatrienoic acid [cytosol]
   Genes: SLC27A4

1896. (No11) (HMR_0380No11)
   4.6296e-05 prot_P51161 [extracellular] + pmet_HMR_0380 [extracellular] -> (11Z,14Z,17Z)-eicosatrienoic acid [cytosol]
   Genes: FABP6

1897. (No12) (HMR_0380No12)
   4.6296e-05 prot_P15090 [extracellular] + pmet_HMR_0380 [extracellular] -> (11Z,14Z,17Z)-eicosatrienoic acid [cytosol]
   Genes: FABP4

1898. (No13) (HMR_0380No13)
   4.6296e-05 prot_A6NFH5 [extracellular] + pmet_HMR_0380 [extracellular] -> (11Z,14Z,17Z)-eicosatrienoic acid [cytosol]
   Genes: FABP12

1899. (No14) (HMR_0380No14)
   4.6296e-05 prot_Q0Z7S8 [extracellular] + pmet_HMR_0380 [extracellular] -> (11Z,14Z,17Z)-eicosatrienoic acid [cytosol]
   Genes: FABP9

1900. (arm) (arm_HMR_0288)
   (13Z)-eicosenoic acid -> pmet_HMR_0288  (extracellular)
   Genes: SLC27A6 or FABP3 or SLC27A1 or CD36 or SLC27A3 or FABP2 or FABP1 or FABP7 or FABP5 or SLC27A4 or FABP6 or FABP4 or FABP12 or FABP9 or ENSG00000263163

1901. (No1) (HMR_0288No1)
   4.6296e-05 prot_Q9Y2P4 [extracellular] + pmet_HMR_0288 [extracellular] -> (13Z)-eicosenoic acid [cytosol]
   Genes: SLC27A6

1902. HMR 0291 (HMR_0291)
   (13Z)-eicosenoic acid [cytosol] + ATP [cytosol] + H2O [cytosol] -> (13Z)-eicosenoic acid [extracellular] + ADP [cytosol] + Pi [cytosol]
   Genes: ABCA1

1903. (No2) (HMR_0288No2)
   4.6296e-05 prot_P05413 [extracellular] + pmet_HMR_0288 [extracellular] -> (13Z)-eicosenoic acid [cytosol]
   Genes: FABP3

1904. (No3) (HMR_0288No3)
   4.6296e-05 prot_Q6PCB7 [extracellular] + pmet_HMR_0288 [extracellular] -> (13Z)-eicosenoic acid [cytosol]
   Genes: SLC27A1

1905. (No4) (HMR_0288No4)
   4.6296e-05 prot_P16671 [extracellular] + pmet_HMR_0288 [extracellular] -> (13Z)-eicosenoic acid [cytosol]
   Genes: CD36

1906. (No5) (HMR_0288No5)
   4.6296e-05 prot_Q5K4L6 [extracellular] + pmet_HMR_0288 [extracellular] -> (13Z)-eicosenoic acid [cytosol]
   Genes: SLC27A3

1907. (No6) (HMR_0288No6)
   4.6296e-05 prot_P12104 [extracellular] + pmet_HMR_0288 [extracellular] -> (13Z)-eicosenoic acid [cytosol]
   Genes: FABP2

1908. (No7) (HMR_0288No7)
   4.6296e-05 prot_P07148 [extracellular] + pmet_HMR_0288 [extracellular] -> (13Z)-eicosenoic acid [cytosol]
   Genes: FABP1

1909. (No8) (HMR_0288No8)
   4.6296e-05 prot_O15540 [extracellular] + pmet_HMR_0288 [extracellular] -> (13Z)-eicosenoic acid [cytosol]
   Genes: FABP7

1910. (No9) (HMR_0288No9)
   4.6296e-05 prot_Q01469 [extracellular] + pmet_HMR_0288 [extracellular] -> (13Z)-eicosenoic acid [cytosol]
   Genes: FABP5

1911. (No10) (HMR_0288No10)
   4.6296e-05 prot_Q6P1M0 [extracellular] + pmet_HMR_0288 [extracellular] -> (13Z)-eicosenoic acid [cytosol]
   Genes: SLC27A4

1912. (No11) (HMR_0288No11)
   4.6296e-05 prot_P51161 [extracellular] + pmet_HMR_0288 [extracellular] -> (13Z)-eicosenoic acid [cytosol]
   Genes: FABP6

1913. (No12) (HMR_0288No12)
   4.6296e-05 prot_P15090 [extracellular] + pmet_HMR_0288 [extracellular] -> (13Z)-eicosenoic acid [cytosol]
   Genes: FABP4

1914. (No13) (HMR_0288No13)
   4.6296e-05 prot_A6NFH5 [extracellular] + pmet_HMR_0288 [extracellular] -> (13Z)-eicosenoic acid [cytosol]
   Genes: FABP12

1915. (No14) (HMR_0288No14)
   4.6296e-05 prot_Q0Z7S8 [extracellular] + pmet_HMR_0288 [extracellular] -> (13Z)-eicosenoic acid [cytosol]
   Genes: FABP9

1916. (arm) (arm_HMR_0254)
   (13Z)-octadecenoic acid -> pmet_HMR_0254  (extracellular)
   Genes: SLC27A6 or FABP3 or SLC27A1 or CD36 or SLC27A3 or FABP2 or FABP1 or FABP7 or FABP5 or SLC27A4 or FABP6 or FABP4 or FABP12 or FABP9 or ENSG00000263163

1917. (No1) (HMR_0254No1)
   4.6296e-05 prot_Q9Y2P4 [extracellular] + pmet_HMR_0254 [extracellular] -> (13Z)-octadecenoic acid [cytosol]
   Genes: SLC27A6

1918. HMR 0257 (HMR_0257)
   (13Z)-octadecenoic acid [cytosol] + ATP [cytosol] + H2O [cytosol] -> (13Z)-octadecenoic acid [extracellular] + ADP [cytosol] + Pi [cytosol]
   Genes: ABCA1

1919. (No2) (HMR_0254No2)
   4.6296e-05 prot_P05413 [extracellular] + pmet_HMR_0254 [extracellular] -> (13Z)-octadecenoic acid [cytosol]
   Genes: FABP3

1920. (No3) (HMR_0254No3)
   4.6296e-05 prot_Q6PCB7 [extracellular] + pmet_HMR_0254 [extracellular] -> (13Z)-octadecenoic acid [cytosol]
   Genes: SLC27A1

1921. (No4) (HMR_0254No4)
   4.6296e-05 prot_P16671 [extracellular] + pmet_HMR_0254 [extracellular] -> (13Z)-octadecenoic acid [cytosol]
   Genes: CD36

1922. (No5) (HMR_0254No5)
   4.6296e-05 prot_Q5K4L6 [extracellular] + pmet_HMR_0254 [extracellular] -> (13Z)-octadecenoic acid [cytosol]
   Genes: SLC27A3

1923. (No6) (HMR_0254No6)
   4.6296e-05 prot_P12104 [extracellular] + pmet_HMR_0254 [extracellular] -> (13Z)-octadecenoic acid [cytosol]
   Genes: FABP2

1924. (No7) (HMR_0254No7)
   4.6296e-05 prot_P07148 [extracellular] + pmet_HMR_0254 [extracellular] -> (13Z)-octadecenoic acid [cytosol]
   Genes: FABP1

1925. (No8) (HMR_0254No8)
   4.6296e-05 prot_O15540 [extracellular] + pmet_HMR_0254 [extracellular] -> (13Z)-octadecenoic acid [cytosol]
   Genes: FABP7

1926. (No9) (HMR_0254No9)
   4.6296e-05 prot_Q01469 [extracellular] + pmet_HMR_0254 [extracellular] -> (13Z)-octadecenoic acid [cytosol]
   Genes: FABP5

1927. (No10) (HMR_0254No10)
   4.6296e-05 prot_Q6P1M0 [extracellular] + pmet_HMR_0254 [extracellular] -> (13Z)-octadecenoic acid [cytosol]
   Genes: SLC27A4

1928. (No11) (HMR_0254No11)
   4.6296e-05 prot_P51161 [extracellular] + pmet_HMR_0254 [extracellular] -> (13Z)-octadecenoic acid [cytosol]
   Genes: FABP6

1929. (No12) (HMR_0254No12)
   4.6296e-05 prot_P15090 [extracellular] + pmet_HMR_0254 [extracellular] -> (13Z)-octadecenoic acid [cytosol]
   Genes: FABP4

1930. (No13) (HMR_0254No13)
   4.6296e-05 prot_A6NFH5 [extracellular] + pmet_HMR_0254 [extracellular] -> (13Z)-octadecenoic acid [cytosol]
   Genes: FABP12

1931. (No14) (HMR_0254No14)
   4.6296e-05 prot_Q0Z7S8 [extracellular] + pmet_HMR_0254 [extracellular] -> (13Z)-octadecenoic acid [cytosol]
   Genes: FABP9

1932. (arm) (arm_HMR_0432)
   (13Z,16Z)-docosadienoic acid -> pmet_HMR_0432  (extracellular)
   Genes: SLC27A6 or FABP3 or SLC27A1 or CD36 or SLC27A3 or FABP2 or FABP1 or FABP7 or FABP5 or SLC27A4 or FABP6 or FABP4 or FABP12 or FABP9 or ENSG00000263163

1933. (No1) (HMR_0432No1)
   4.6296e-05 prot_Q9Y2P4 [extracellular] + pmet_HMR_0432 [extracellular] -> (13Z,16Z)-docosadienoic acid [cytosol]
   Genes: SLC27A6

1934. HMR 0435 (HMR_0435)
   (13Z,16Z)-docosadienoic acid [cytosol] + ATP [cytosol] + H2O [cytosol] -> (13Z,16Z)-docosadienoic acid [extracellular] + ADP [cytosol] + Pi [cytosol]
   Genes: ABCA1

1935. (No2) (HMR_0432No2)
   4.6296e-05 prot_P05413 [extracellular] + pmet_HMR_0432 [extracellular] -> (13Z,16Z)-docosadienoic acid [cytosol]
   Genes: FABP3

1936. (No3) (HMR_0432No3)
   4.6296e-05 prot_Q6PCB7 [extracellular] + pmet_HMR_0432 [extracellular] -> (13Z,16Z)-docosadienoic acid [cytosol]
   Genes: SLC27A1

1937. (No4) (HMR_0432No4)
   4.6296e-05 prot_P16671 [extracellular] + pmet_HMR_0432 [extracellular] -> (13Z,16Z)-docosadienoic acid [cytosol]
   Genes: CD36

1938. (No5) (HMR_0432No5)
   4.6296e-05 prot_Q5K4L6 [extracellular] + pmet_HMR_0432 [extracellular] -> (13Z,16Z)-docosadienoic acid [cytosol]
   Genes: SLC27A3

1939. (No6) (HMR_0432No6)
   4.6296e-05 prot_P12104 [extracellular] + pmet_HMR_0432 [extracellular] -> (13Z,16Z)-docosadienoic acid [cytosol]
   Genes: FABP2

1940. (No7) (HMR_0432No7)
   4.6296e-05 prot_P07148 [extracellular] + pmet_HMR_0432 [extracellular] -> (13Z,16Z)-docosadienoic acid [cytosol]
   Genes: FABP1

1941. (No8) (HMR_0432No8)
   4.6296e-05 prot_O15540 [extracellular] + pmet_HMR_0432 [extracellular] -> (13Z,16Z)-docosadienoic acid [cytosol]
   Genes: FABP7

1942. (No9) (HMR_0432No9)
   4.6296e-05 prot_Q01469 [extracellular] + pmet_HMR_0432 [extracellular] -> (13Z,16Z)-docosadienoic acid [cytosol]
   Genes: FABP5

1943. (No10) (HMR_0432No10)
   4.6296e-05 prot_Q6P1M0 [extracellular] + pmet_HMR_0432 [extracellular] -> (13Z,16Z)-docosadienoic acid [cytosol]
   Genes: SLC27A4

1944. (No11) (HMR_0432No11)
   4.6296e-05 prot_P51161 [extracellular] + pmet_HMR_0432 [extracellular] -> (13Z,16Z)-docosadienoic acid [cytosol]
   Genes: FABP6

1945. (No12) (HMR_0432No12)
   4.6296e-05 prot_P15090 [extracellular] + pmet_HMR_0432 [extracellular] -> (13Z,16Z)-docosadienoic acid [cytosol]
   Genes: FABP4

1946. (No13) (HMR_0432No13)
   4.6296e-05 prot_A6NFH5 [extracellular] + pmet_HMR_0432 [extracellular] -> (13Z,16Z)-docosadienoic acid [cytosol]
   Genes: FABP12

1947. (No14) (HMR_0432No14)
   4.6296e-05 prot_Q0Z7S8 [extracellular] + pmet_HMR_0432 [extracellular] -> (13Z,16Z)-docosadienoic acid [cytosol]
   Genes: FABP9

1948. (arm) (arm_HMR_0424)
   (4Z,7Z,10Z,13Z,16Z)-DPA -> pmet_HMR_0424  (extracellular)
   Genes: SLC27A6 or FABP3 or SLC27A1 or CD36 or SLC27A3 or FABP2 or FABP1 or FABP7 or FABP5 or SLC27A4 or FABP6 or FABP4 or FABP12 or FABP9 or ENSG00000263163